Lactobacillus sakei strain RI-493 (Tjmoutinho/Lactobacillus), a genome-scale metabolic model of Latilactobacillus sakei: subsystems with one or two reactions
The model file names no subsystems; reactions are grouped by the subsystem or pathway that their identifiers have in BiGG, VMH, KEGG or MetaCyc, so a group may be only a fragment of its pathway.

Biosynthesis of siderophore group nonribosomal peptides
- H2O + Isochorismate => Pyruvate + 2,3-Dihydroxy-2,3-dihydrobenzoate in the cytosol. Isochorismate pyruvate-hydrolase (EC 3.3.2.1), encoded by 1599__SBML_DOTASBML_DOT__peg_._1321 or 1599__SBML_DOTASBML_DOT__peg_._934.

glycerol-3-phosphate to cytochrome bo oxidase electron transfer
- Glycerol-3-phosphate + Ubiquinone-8 => Glycerone-phosphate + Ubiquinol-8 in the cytosol. sn-glycerol 3-phosphate:ubiquinone-8 oxidoreductase (EC 1.1.5.3, 1.1.99.5), encoded by 1599__SBML_DOTASBML_DOT__peg_._1992.
- Glycerol-3-phosphate + 2-Demethylmenaquinone 8 => Glycerone-phosphate + 2-Demethylmenaquinol 8 in the cytosol. anaerobic glycerol-3-phosphate dehydrogenase (EC 1.1.5.3, 1.1.99.5), encoded by 1599__SBML_DOTASBML_DOT__peg_._1992.

(aminomethyl)phosphonate degradation
- H2O + PPi => 2 Phosphate + H+ in the cytosol. diphosphate phosphohydrolase (EC 3.6.1.1), encoded by 1599__SBML_DOTASBML_DOT__peg_._1761.

Vitamin B6 metabolism
- H2O + NAD + D-Erythrose4-phosphate => NADH + 2 H+ + 4-Phosphoerythronate in the cytosol. D-erythrose 4-phosphate:NAD+ oxidoreductase (EC 1.2.1.72), encoded by 1599__SBML_DOTASBML_DOT__peg_._743.
- L-Glutamine + Glyceraldehyde3-phosphate + D-Ribulose5-phosphate => 3 H2O + Phosphate + Pyridoxal phosphate + L-Glutamate + H+ in the cytosol. Pyridoxal 5-phosphate synthase, no gene assigned.

beta-Alanine metabolism
- H2O + N-Acetyl-beta-alanine <=> Acetate + beta-Alanine in the cytosol. N-Acetyl-beta-alanine amidohydrolase (EC 3.5.1.21), encoded by 1599__SBML_DOTASBML_DOT__peg_._296.

Phosphonate and phosphinate metabolism
- CTP + Ciliatine <=> PPi + H+ + CMPciliatine in the cytosol. CTP:ethanolamine-phosphate cytidylyltransferase (EC 2.7.7.14), encoded by 1599__SBML_DOTASBML_DOT__peg_._566.

Ascorbate and aldarate metabolism
- D-Mucic acid => H2O + 5-Dehydro-4-deoxy-D-glucarate in the cytosol. galactarate hydro-lyase (5-dehydro-4-deoxy-D-glucarate-forming) (EC 4.2.1.42), encoded by 1599__SBML_DOTASBML_DOT__peg_._1491 or 1599__SBML_DOTASBML_DOT__peg_._493.
- Phosphate + H+ + GDP-L-galactose <=> GDP + L-Galactose 1-phosphate in the cytosol. rxn07493 (EC 2.7.7.-, 2.7.7.69), encoded by 1599__SBML_DOTASBML_DOT__peg_._1538.

Taurine and hypotaurine metabolism
- ATP + Acetate <=> ADP + Acetylphosphate in the cytosol. ATP:acetate phosphotransferase (EC 2.7.2.1, 2.7.2.15), encoded by 1599__SBML_DOTASBML_DOT__peg_._1471 or 1599__SBML_DOTASBML_DOT__peg_._1936 or 1599__SBML_DOTASBML_DOT__peg_._677.
- Phosphate + Acetyl-CoA <=> CoA + Acetylphosphate in the cytosol. acetyl-CoA:phosphate acetyltransferase (EC 2.3.1.8), encoded by 1599__SBML_DOTASBML_DOT__peg_._723.

Inositol phosphate metabolism
- H2O + Inositol 1-phosphate => Phosphate + L-Inositol in the cytosol. 1D-myo-Inositol 1-phosphate phosphohydrolase (EC 3.1.3.25), encoded by 1599__SBML_DOTASBML_DOT__peg_._1615.
- H2O + Inositol 4-phosphate => Phosphate + L-Inositol in the cytosol. 1D-myo-Inositol 4-phosphate phosphohydrolase (EC 3.1.3.25), encoded by 1599__SBML_DOTASBML_DOT__peg_._1615.

pyruvate fermentation to opines
- H2O + NAD + beta-Alanopine <=> NADH + Pyruvate + H+ + beta-Alanine in the cytosol. N-(D-1-carboxyethyl)-beta-alanine:NAD+ oxidoreductase (beta-alanine-forming) (EC 1.5.1.26), encoded by 1599__SBML_DOTASBML_DOT__peg_._1475 or 1599__SBML_DOTASBML_DOT__peg_._1534.

Phenylalanine metabolism
- NAD + CoA + Acetaldehyde <=> NADH + Acetyl-CoA + H+ in the cytosol. acetaldehyde:NAD+ oxidoreductase (CoA-acetylating) (EC 1.2.1.10), encoded by 1599__SBML_DOTASBML_DOT__peg_._1192.

Fatty Acid Degradation
- 2 Acetyl-CoA <=> CoA + Acetoacetyl-CoA in the cytosol. Acetyl-CoA:acetyl-CoA C-acetyltransferase (EC 2.3.1.9), encoded by 1599__SBML_DOTASBML_DOT__peg_._1499 or 1599__SBML_DOTASBML_DOT__peg_._1499.
- NAD + 1-Alcohol <=> NADH + H+ + RCHO in the cytosol. primary_alcohol:NAD+ oxidoreductase (EC 1.1.1.1, 1.1.1.71), encoded by 1599__SBML_DOTASBML_DOT__peg_._1192 or 1599__SBML_DOTASBML_DOT__peg_._201 or 1599__SBML_DOTASBML_DOT__peg_._327 or 1599__SBML_DOTASBML_DOT__peg_._878.

L-proline biosynthesis II (from arginine)
- H2O + 2 H+ + Citrulline <=> CO2 + NH3 + Ornithine in the cytosol. L-Citrulline N5-carbamoyldihydrolase (EC 3.5.1.20), encoded by 1599__SBML_DOTASBML_DOT__peg_._160.

poly(ribitol phosphate) wall teichoic acid biosynthesis I (B. subtilis)
- UDP-N-acetyl-D-mannosamine + Undecaprenyl diphospho N-acetyl-glucosamine <=> UDP + N-Acetyl-beta-D-mannosaminyl-1,4-N-acetyl-D- glucosaminyldiphosphoundecaprenol in the cytosol. UDP-N-acetyl-D-mannosamine:N-acetyl-beta-D-glucosaminyldiphosphoundecaprenol beta-1,4-N-acetylmannosaminyltransferase (EC 2.4.1.187), encoded by 1599__SBML_DOTASBML_DOT__peg_._1117.

Steroid biosynthesis
- S-Adenosyl-L-methionine + Cycloartenol <=> S-Adenosyl-homocysteine + H+ + 24-Methylenecycloartanol in the cytosol. rxn07312 (EC 2.1.1.41), encoded by 1599__SBML_DOTASBML_DOT__peg_._1535.
- S-Adenosyl-L-methionine + Zymosterol <=> S-Adenosyl-homocysteine + H+ + Fecosterol in the cytosol. S-Adenosyl-L-methionine:zymosterol C-methyltransferase (EC 2.1.1.41), encoded by 1599__SBML_DOTASBML_DOT__peg_._1535.

fructan biosynthesis
- 2 Sucrose <=> D-Glucose + 1F-beta-D-Fructosylsucrose in the cytosol. sucrose:sucrose 1'-beta-D-fructosyltransferase (EC 2.4.1.99), encoded by 1599__SBML_DOTASBML_DOT__peg_._1116.

glycerol degradation I
- Glycerol [cytosol] <=> Glycerol [extracellular]. glycerol transport in/out via diffusion reversible, encoded by 1599__SBML_DOTASBML_DOT__peg_._1780 or 1599__SBML_DOTASBML_DOT__peg_._1803 or 1599__SBML_DOTASBML_DOT__peg_._1991.

citrate lyase activation
- ATP + Dephospho-CoA <=> Adenine + 2'-(5''-triphosphoribosyl)-3'-dephospho-CoA in the cytosol. ATP:3'-dephospho-CoA 5-triphosphoribosyltransferase (EC 2.4.2.52, 2.7.8.25), encoded by 1599__SBML_DOTASBML_DOT__peg_._1431.

Sphingolipid metabolism
- Neu5Ac + Cerebroside <=> H2O + GM4 in the cytosol. Acylneuraminyl hydrolase (EC 3.2.1.18), encoded by 1599__SBML_DOTASBML_DOT__peg_._1777.

Clavulanic acid biosynthesis
- L-Arginine + Glyceraldehyde3-phosphate <=> Phosphate + H+ + L-N2-(2-Carboxyethyl)arginine in the cytosol. rxn03762 (EC 2.5.1.66), encoded by 1599__SBML_DOTASBML_DOT__peg_._1069 or 1599__SBML_DOTASBML_DOT__peg_._1421.

Riboflavin metabolism
- ATP + Riboflavin <=> ADP + FMN + H+ in the cytosol. ATP:riboflavin 5'-phosphotransferase (EC 2.7.1.26), encoded by 1599__SBML_DOTASBML_DOT__peg_._113 and 1599__SBML_DOTASBML_DOT__peg_._113.
- ATP + FMN => PPi + FAD in the cytosol. ATP:FMN adenylyltransferase (EC 2.7.7.2), encoded by 1599__SBML_DOTASBML_DOT__peg_._113 and 1599__SBML_DOTASBML_DOT__peg_._113.

Carbon fixation in photosynthetic organisms
- Sedoheptulose 1,7-bisphosphate <=> Glycerone-phosphate + D-Erythrose4-phosphate in the cytosol. Sedoheptulose 1,7-bisphosphate D-glyceraldehyde-3-phosphate-lyase (EC 4.1.2.-, 4.1.2.13), encoded by 1599__SBML_DOTASBML_DOT__peg_._465.
- Phosphate + D-fructose-6-phosphate => H2O + Acetylphosphate + D-Erythrose4-phosphate in the cytosol. D-fructose-6-phosphate D-erythrose-4-phosphate-lyase (adding phosphate; acetyl-phosphate-forming) (EC 4.1.2.22), encoded by 1599__SBML_DOTASBML_DOT__peg_._1144.

Synthesis and degradation of ketone bodies
- H2O + Acetyl-CoA + Acetoacetyl-CoA => CoA + H+ + HMG-CoA in the cytosol. acetyl-CoA:acetoacetyl-CoA C-acetyltransferase (thioester-hydrolysing, carboxymethyl-forming) (EC 2.3.3.10, 4.1.3.5), encoded by 1599__SBML_DOTASBML_DOT__peg_._1501 or 1599__SBML_DOTASBML_DOT__peg_._273.

Ether lipid metabolism
- CMP + 2 H+ + Plasmenylethanolamine <=> CDPethanolamine + 1-Alkenyl-2-acylglycerol in the cytosol. rxn07261 (EC 2.7.8.1), encoded by 1599__SBML_DOTASBML_DOT__peg_._403.
- CDPethanolamine + 1-Alkyl-2-acylglycerol <=> CMP + 2 H+ + 1-Alkyl-2-acylglycerophosphoethanolamine in the cytosol. CDPethanolamine:1-alkyl-2-acylglycerol ethanolaminephosphotransferase (EC 2.7.8.1), encoded by 1599__SBML_DOTASBML_DOT__peg_._403.

Lipoic acid metabolism
- ATP + Lipoate <=> PPi + Lipoyl-AMP in the cytosol. ATP:lipoate adenylyltransferase (EC 2.7.7.63), encoded by 1599__SBML_DOTASBML_DOT__peg_._1440.

succinoglycan biosynthesis
- UDP-galactose + Undecaprenylphosphate <=> UMP + alpha-D-Galactosyl-diphosphoundecaprenol in the cytosol. UDP galactose:undecaprenyl-phosphate galactose phosphotransferase (EC 2.7.8.6), encoded by 1599__SBML_DOTASBML_DOT__peg_._484.

superoxide radicals degradation
- 2 H+ + 2 O2- => O2 + H2O2 in the cytosol. Superoxide:superoxide oxidoreductase (EC 1.15.1.1), encoded by 1599__SBML_DOTASBML_DOT__peg_._1709.

superpathway of chorismate metabolism
- H2O + GTP => Formate + H+ + 7,8-Dihydroneopterin 3'-triphosphate in the cytosol. GTP 7,8-8,9-dihydrolase (EC 3.5.4.16), encoded by 1599__SBML_DOTASBML_DOT__peg_._94 or (1599__SBML_DOTASBML_DOT__peg_._1469 or 1599__SBML_DOTASBML_DOT__peg_._42).
- 1-4-Dihydroxy-2-naphthoate + Farnesylfarnesylgeraniol => CO2 + PPi + 2-Demethylmenaquinol 8 in the cytosol. 1,4-dihydroxy-2-naphthoate octaprenyltransferase (EC 2.5.1.74), no gene assigned.

Lysine degradation
- 2-Oxo-6-aminocaproate => H2O + H+ + delta1-Piperideine-2-carboxylate in the cytosol. 6-Amino-2-oxohexanoate cyclation, no gene assigned.
- H2O + NADP + Lysopine <=> NADPH + Pyruvate + L-Lysine + H+ in the cytosol. N2-(D-1-carboxylethyl)-L-lysine:NADP+ oxidoreductase (L-lysine-forming) (EC 1.5.1.16), encoded by 1599__SBML_DOTASBML_DOT__peg_._298.

Chloroalkane and chloroalkene degradation
- NAD + trans-3-Chloro-2-propene-1-ol <=> NADH + H+ + 3-Chloroallyl aldehyde in the cytosol. trans-3-Chloro-2-propene-1-ol:NAD+ oxidoreductase (EC 1.1.1.1), encoded by 1599__SBML_DOTASBML_DOT__peg_._1192 or 1599__SBML_DOTASBML_DOT__peg_._201 or 1599__SBML_DOTASBML_DOT__peg_._327 or 1599__SBML_DOTASBML_DOT__peg_._878.
- NAD + cis-3-Chloro-2-propene-1-ol <=> NADH + H+ + cis-3-Chloroallyl aldehyde in the cytosol. cis-3-Chloro-2-propene-1-ol:NAD+ oxidoreductase (EC 1.1.1.1), encoded by 1599__SBML_DOTASBML_DOT__peg_._1192 or 1599__SBML_DOTASBML_DOT__peg_._201 or 1599__SBML_DOTASBML_DOT__peg_._327 or 1599__SBML_DOTASBML_DOT__peg_._878.

Flavone and flavonol biosynthesis
- S-Adenosyl-L-methionine + Apigenin <=> S-Adenosyl-homocysteine + H+ + Acacetin in the cytosol. S-Adenosyl-L-methionine:5,7,4'-trihydroxyflavone 4'-O-methyltransferase (EC 2.1.1.75), encoded by 1599__SBML_DOTASBML_DOT__peg_._78.

rubber biosynthesis
- Isopentenyldiphosphate + Farnesyldiphosphate => PPi + H+ + trans,trans,cis-Geranylgeranyl diphosphate in the cytosol. Farnesyl diphosphate:Isopentenyl diphosphate farnesyl cistransferase (EC 2.5.1.-), encoded by 1599__SBML_DOTASBML_DOT__peg_._260.

Nitrogen metabolism
- H2O + NADP + Nitrite <=> NADPH + H+ + Nitrate in the cytosol. nitrite:NADP+ oxidoreductase (EC 1.7.1.2, 1.7.1.3), encoded by 1599__SBML_DOTASBML_DOT__peg_._811.

sophoraflavanone G biosynthesis
- DMAPP + Leachianone G <=> PPi + H+ + Sophoraflavanone G in the cytosol. dimethylallyl-diphosphate:leachianone-G 2''-dimethylallyltransferase (EC 2.5.1.71), encoded by 1599__SBML_DOTASBML_DOT__peg_._706.

Naphthalene degradation
- NAD + (2-Naphthyl)methanol <=> NADH + H+ + 2-Naphthaldehyde in the cytosol. (2-naphthyl)methanol:NAD+ oxidoreductase (EC 1.1.1.1), encoded by 1599__SBML_DOTASBML_DOT__peg_._1192 or 1599__SBML_DOTASBML_DOT__peg_._201 or 1599__SBML_DOTASBML_DOT__peg_._327 or 1599__SBML_DOTASBML_DOT__peg_._878.
- NAD + 1-Naphthalenemethanol <=> NADH + H+ + 1-Naphthaldehyde in the cytosol. 1-hydroxymethylnaphthalene:NAD+ oxidoreductase (EC 1.1.1.1), encoded by 1599__SBML_DOTASBML_DOT__peg_._1192 or 1599__SBML_DOTASBML_DOT__peg_._201 or 1599__SBML_DOTASBML_DOT__peg_._327 or 1599__SBML_DOTASBML_DOT__peg_._878.

heterolactic fermentation
- NAD + 6-Phospho-D-gluconate <=> NADH + CO2 + D-Ribulose5-phosphate in the cytosol. rxn11040 (EC 1.1.1.343, 1.1.1.44), encoded by 1599__SBML_DOTASBML_DOT__peg_._1136 or 1599__SBML_DOTASBML_DOT__peg_._560.

ATP biosynthesis
- ADP [cytosol] + Phosphate [cytosol] + 4 H+ [extracellular] <=> H2O [cytosol] + ATP [cytosol] + 3 H+ [cytosol]. F(1)-ATPase (EC 3.6.3.14, 7.1.2.2), encoded by 1599__SBML_DOTASBML_DOT__peg_._1423 and 1599__SBML_DOTASBML_DOT__peg_._1424 and 1599__SBML_DOTASBML_DOT__peg_._1425 and 1599__SBML_DOTASBML_DOT__peg_._1426 and 1599__SBML_DOTASBML_DOT__peg_._1427.

Geraniol degradation
- 3-Hydroxy-3-(4-methylpent-3-en-1-yl)glutaryl-CoA <=> Acetate + 7-Methyl-3-oxo-6-octenoyl-CoA in the cytosol. 3-hydroxy-3-(4-methylpent-3-en-1-yl)glutaryl-CoA acetate-lyase (7-methyl-3-oxooct-6-enoyl-CoA-forming) (EC 4.1.3.26, 4.1.3.4), encoded by 1599__SBML_DOTASBML_DOT__peg_._1081.

D-Alanine metabolism
- L-Alanine <=> D-Alanine in the cytosol. alanine racemase (EC 5.1.1.1), encoded by 1599__SBML_DOTASBML_DOT__peg_._1054 or 1599__SBML_DOTASBML_DOT__peg_._31.
- ATP + 2 D-Alanine => ADP + Phosphate + H+ + Ala-Ala in the cytosol. D-AlanineD-Alanine ligase (ADP-forming) (EC 6.3.2.4), no gene assigned.

Lipopolysaccharide biosynthesis
- CTP + KDO => PPi + H+ + CMP-KDO in the cytosol. CTP:3-deoxy-D-manno-octulosonate cytidylyltransferase (EC 2.7.7.38), encoded by 1599__SBML_DOTASBML_DOT__peg_._261.

aerobic respiration I (cytochrome c)
- NADH + H+ + Ubiquinone-8 => NAD + Ubiquinol-8 in the cytosol. dihydronicotinamide adenine dinucleotide-coenzyme Q reductase (EC 1.6.5.2, 1.6.5.3, 1.6.5.9), encoded by 1599__SBML_DOTASBML_DOT__peg_._1750 or 1599__SBML_DOTASBML_DOT__peg_._178.

Carotenoid biosynthesis
- Violaxanthin <=> Neoxanthin in the cytosol. violaxanthin-neoxanthin isomerase (epoxide-opening) (EC 5.3.99.9), encoded by 1599__SBML_DOTASBML_DOT__peg_._140 or 1599__SBML_DOTASBML_DOT__peg_._30.
- 9'-cis-Neoxanthin <=> 9-cis-Violaxanthin in the cytosol. violaxanthin-neoxanthin isomerase (epoxide-opening) (EC 5.3.99.9), encoded by 1599__SBML_DOTASBML_DOT__peg_._140 or 1599__SBML_DOTASBML_DOT__peg_._30.

Cyanoamino acid metabolism
- (Z)-Phenylacetaldehyde oxime <=> H2O + Benzyl cyanide in the cytosol. (Z)-phenylacetaldehyde-oxime hydro-lyase (EC 4.99.1.7), encoded by 1599__SBML_DOTASBML_DOT__peg_._1054.

Metabolism of xenobiotics by cytochrome P450
- NADH + H+ + Chloral hydrate <=> H2O + NAD + Trichloroethanol in the cytosol. Trichloroethanol:NAD+ oxidoreductase (EC 1.1.1.1), encoded by 1599__SBML_DOTASBML_DOT__peg_._1192 or 1599__SBML_DOTASBML_DOT__peg_._201 or 1599__SBML_DOTASBML_DOT__peg_._327 or 1599__SBML_DOTASBML_DOT__peg_._878.

Glycosphingolipid biosynthesis - ganglio series
- CMP-N-acetylneuraminate + GM3 <=> CMP + H+ + GD3 in the cytosol. CMP-N-acetylneuraminate:alpha-N-acetylneuraminyl-2,3-beta-D-galactoside alpha-2,8-N-acetylneuraminyltransferase (EC 2.4.99.8), encoded by 1599__SBML_DOTASBML_DOT__peg_._1964.

Benzoate degradation
- H+ + 4-Carboxymuconolactone => CO2 + 3-oxoadipate-enol-lactone in the cytosol. 4-Carboxymuconolactone carboxy-lyase (EC 4.1.1.44), encoded by 1599__SBML_DOTASBML_DOT__peg_._920.
- H2O + NAD + CO2 + Quinol => NADH + O2 + 2 H+ + 4-Hydroxybenzoate in the cytosol. 4-hydroxybenzoate,NADH:oxygen oxidoreductase (1-hydroxylating, decarboxylating) (EC 1.14.13.64), no gene assigned.

Zeatin biosynthesis
- ATP + DMAPP <=> PPi + H+ + Isopentenyl-ATP in the cytosol. 2-Isopentenyl-diphosphate:ATP delta2-isopentenyltransferase (EC 2.5.1.-, 2.5.1.112), encoded by 1599__SBML_DOTASBML_DOT__peg_._92.
- ADP + DMAPP <=> PPi + H+ + Isopentenyl-ADP in the cytosol. 2-Isopentenyl-diphosphate:ADP delta2-isopentenyltransferase (EC 2.5.1.-, 2.5.1.112), encoded by 1599__SBML_DOTASBML_DOT__peg_._92.

Drug metabolism - other enzymes
- PRPP + 5-FU <=> PPi + 5-Fluorouridine monophosphate in the cytosol. 5-fluorouridine monophosphate:diphosphate phospho-alpha-D-ribosyl-transferase (EC 2.4.2.10), encoded by 1599__SBML_DOTASBML_DOT__peg_._1982.
- H2O + H+ + 5'-Deoxy-5-fluorocytidine <=> NH3 + Doxifluridine in the cytosol. 5'-deoxy-5-fluorocytidine aminohydrolase (EC 3.5.4.5), encoded by 1599__SBML_DOTASBML_DOT__peg_._1967.

C5-Branched dibasic acid metabolism
- CO2 + 2-Oxobutyrate <=> H+ + Methyloxaloacetate in the cytosol. methyloxaloacetate carboxy-lyase (2-oxobutanoate-forming) (EC 4.1.1.3), encoded by 1599__SBML_DOTASBML_DOT__peg_._1892.

Tyrosine metabolism
- O2 + 2 p-hydroxyphenylpyruvate <=> 2 CO2 + 2 4-Hydroxyphenylacetate in the cytosol. 4-Hydroxyphenylpyruvate:oxygen oxidoreductase (decarboxylating) (EC 1.2.3.13), encoded by 1599__SBML_DOTASBML_DOT__peg_._1300 or 1599__SBML_DOTASBML_DOT__peg_._1885 or 1599__SBML_DOTASBML_DOT__peg_._922.
- NAD + 3,4-Dihydroxyphenylethyleneglycol <=> NADH + H+ + 3,4-Dihydroxymandelaldehyde in the cytosol. 3,4-Dihydroxyphenylethyleneglycol:NAD+ oxidoreductase (EC 1.1.1.1), encoded by 1599__SBML_DOTASBML_DOT__peg_._1192 or 1599__SBML_DOTASBML_DOT__peg_._201 or 1599__SBML_DOTASBML_DOT__peg_._327 or 1599__SBML_DOTASBML_DOT__peg_._878.

sedoheptulose bisphosphate bypass
- ATP + Sedoheptulose7-phosphate <=> ADP + H+ + Sedoheptulose 1,7-bisphosphate in the cytosol. ATP:Sedoheptulose 7-phosphate 1-phosphotransferase (EC 2.7.1.11), encoded by 1599__SBML_DOTASBML_DOT__peg_._1567 or 1599__SBML_DOTASBML_DOT__peg_._1276.

pentose phosphate pathway (oxidative branch) I
- NADP + D-glucose-6-phosphate <=> NADPH + H+ + 6-phospho-D-glucono-1-5-lactone in the cytosol. D-glucose-6-phosphate:NADP+ 1-oxidoreductase (EC 1.1.1.363, 1.1.1.49), encoded by 1599__SBML_DOTASBML_DOT__peg_._1194.

Monoterpenoid biosynthesis
- H2O + Geranyldiphosphate <=> PPi + H+ + Linalool in the cytosol. geranyl-diphosphate diphosphate-lyase [(3R)-linalool-forming] (EC 4.2.3.26), encoded by 1599__SBML_DOTASBML_DOT__peg_._793.

superpathway of pentose and pentitol degradation
- D-Arabinonate <=> H2O + 2-Dehydro-3-deoxy-D-xylonate in the cytosol. D-Arabinonate hydro-lyase (EC 4.2.1.5), encoded by 1599__SBML_DOTASBML_DOT__peg_._991.

L-leucine degradation I
- NAD + CoA + 4MOP => NADH + CO2 + Isovaleryl-CoA in the cytosol. 4-methyl-2-oxopentanoate:NAD+ oxidoreductase (CoA-mehtylpropanoylating) (EC 1.2.1.25), no gene assigned.

glycine betaine biosynthesis IV (from glycine)
- S-Adenosyl-homocysteine + H+ + Dimethylglycine => S-Adenosyl-L-methionine + Sarcosine in the cytosol. S-adenosyl-L-methionine:sarcosine N-methyltransferase (EC 2.1.1.-, 2.1.1.156, 2.1.1.157), no gene assigned.

enterobacterial common antigen biosynthesis
- UDP-N-acetylglucosamine + Undecaprenylphosphate => UMP + Undecaprenyl diphospho N-acetyl-glucosamine in the cytosol. UDP-N-acetyl-D-glucosamine:undecaprenyl-phosphate N-acetyl-D-glucosamine phosphotransferase (EC 2.7.8.33), no gene assigned.